AGORA2 Salmonella enterica subsp enterica serovar Newport str SH111077: Tetrahydrobiopterin metabolism
Organism: Salmonella enterica subsp enterica serovar Newport str SH111077
3 reactions and 2 genes.

- 6,7-dihydrobiopterin + H+ + NADH -> NAD+ + 5,6,7,8-tetrahydrobiopterin in the cytosol. 6, 7-Dihydropteridine Reductase (EC 1.5.1.34), encoded by G206_RS41465.
- GTP + H2O -> 7,8-dihydroneopterin 3-triphosphate(4-) + Formate + H+ in the cytosol. GTP Cyclohydrolase I (EC 3.5.4.16), encoded by 1275974.3.4169_1.peg.
- 6,7-dihydrobiopterin + H+ + NADPH -> NADP+ + 5,6,7,8-tetrahydrobiopterin in the cytosol. NADPH:6, 7-Dihydropteridine Oxidoreductase Ec:1.5.1.34, encoded by G206_RS41465.